B_producta (DriesClose/Validation-PaRMMoSaHN): firefly bioluminescence
Organism: an organism or community that the file does not name
16 reactions and 5 genes.

- H2O + CELB → 2 beta-D-Glucose in the cytosol. cellobiose glucohydrolase (EC 3.2.1.21), encoded by OCPOBL_15710 or OCPOBL_19785 or OCPOBL_20655 or OCPOBL_24175.
- H2O + CELB → 2 D-Glucose in the cytosol. cellobiose glucohydrolase (EC 3.2.1.21), encoded by OCPOBL_15710 or OCPOBL_19785 or OCPOBL_20655 or OCPOBL_24175.
- H2O + alpha-Methyl-D-glucoside ⇌ D-Glucose + Methanol in the cytosol. beta-glucosidase (methyl-alpha-D-glucoside) (EC 3.2.1.21), encoded by OCPOBL_15710 or OCPOBL_19785 or OCPOBL_20655 or OCPOBL_24175.
- H2O + beta-Methylglucoside ⇌ D-Glucose + Methanol in the cytosol. beta-glucosidase (EC 3.2.1.21), encoded by OCPOBL_15710 or OCPOBL_19785 or OCPOBL_20655 or OCPOBL_24175.
- H2O + beta-D-Glucosyl-2-coumarinate → D-Glucose + 2-Coumarinate in the cytosol. beta-D-Glucosyl-2-coumarinate glucohydrolase (EC 3.2.1.21), encoded by OCPOBL_15710 or OCPOBL_19785 or OCPOBL_20655 or OCPOBL_24175.
- H2O + D-Glucoside → D-Glucose + ROH in the cytosol. D-Glucoside glucohydrolase (EC 3.2.1.21), encoded by OCPOBL_15710 or OCPOBL_19785 or OCPOBL_20655 or OCPOBL_24175.
- O2 + ATP + Photinus luciferin → PPi + 2 H+ + CO2 + AMP + Oxidized Photinus luciferin + hn in the cytosol. Photinus-luciferin:oxygen 4-oxidoreductase(decarboxylating,ATP-hydrolysing) (EC 1.13.12.7), encoded by OCPOBL_06040.
- H2O + Cyanoglycoside → D-Glucose + Cyanohydrin in the cytosol. Cyanoglycoside glucohydrolase (EC 3.2.1.21), encoded by OCPOBL_15710 or OCPOBL_19785 or OCPOBL_20655 or OCPOBL_24175.
- H2O + beta-Cellobiose → 2 beta-D-Glucose in the cytosol. cellobiose glucohydrolase (EC 3.2.1.21), encoded by OCPOBL_15710 or OCPOBL_19785 or OCPOBL_20655 or OCPOBL_24175.
- H2O + alpha-Cellobiose → 2 ALPHA-D-GLUCOSE in the cytosol. cellobiose glucohydrolase (EC 3.2.1.21), encoded by OCPOBL_15710 or OCPOBL_19785 or OCPOBL_20655 or OCPOBL_24175.
- H2O + Cyanoglycoside → beta-D-Glucose + Cyanohydrin in the cytosol. Cyanoglycoside glucohydrolase (EC 3.2.1.21), encoded by OCPOBL_15710 or OCPOBL_19785 or OCPOBL_20655 or OCPOBL_24175.
- H2O + Cyanoglycoside → Cyanohydrin + ALPHA-D-GLUCOSE in the cytosol. Cyanoglycoside glucohydrolase (EC 3.2.1.21), encoded by OCPOBL_15710 or OCPOBL_19785 or OCPOBL_20655 or OCPOBL_24175.
- H2O + beta-D-Glucosyl-2-coumarinate → beta-D-Glucose + 2-Coumarinate in the cytosol. beta-D-Glucosyl-2-coumarinate glucohydrolase (EC 3.2.1.21), encoded by OCPOBL_15710 or OCPOBL_19785 or OCPOBL_20655 or OCPOBL_24175.
- H2O + beta-D-Glucosyl-2-coumarinate → 2-Coumarinate + ALPHA-D-GLUCOSE in the cytosol. beta-D-Glucosyl-2-coumarinate glucohydrolase (EC 3.2.1.21), encoded by OCPOBL_15710 or OCPOBL_19785 or OCPOBL_20655 or OCPOBL_24175.
- H2O + Cellulose → beta-D-Glucose in the cytosol. 1,4-beta-D-Glucan glucohydrolase (EC 3.2.1.21), encoded by OCPOBL_15710 or OCPOBL_19785 or OCPOBL_20655 or OCPOBL_24175.
- 499 H2O + Cellulose-e0 → 500 D-Glucose in the extracellular space. Extracellular cellulose degradation (EC 3.2.1.21), encoded by OCPOBL_15710 or OCPOBL_19785 or OCPOBL_20655 or OCPOBL_24175.

Genes: OCPOBL_15710, OCPOBL_19785, OCPOBL_20655, OCPOBL_24175, OCPOBL_06040